Lactobacillus hokkaidonensis LOOC260 (Tjmoutinho/Lactobacillus): Riboflavin metabolism
Organism: Paucilactobacillus hokkaidonensis JCM 18461
3 reactions and 2 genes.
The model file names no subsystems; reactions are grouped by the subsystem or pathway that their identifiers have in BiGG, VMH, KEGG or MetaCyc, so a group may be only a fragment of its pathway.

1. ATP:riboflavin 5'-phosphotransferase, EC 2.7.1.26
   ATP + Riboflavin <-> ADP + FMN + H+  (cytosol)
   Genes: 1193095_._6_._peg_._1142 and 1193095_._6_._peg_._1142

2. ATP:FMN adenylyltransferase, EC 2.7.7.2
   ATP + FMN -> PPi + FAD  (cytosol)
   Genes: 1193095_._6_._peg_._1142 and 1193095_._6_._peg_._1142

3. 2,5-Diamino-6-hydroxy-4-(5-phosphoribosylamino)-pyrimidine 2-aminohydrolase, EC 3.5.4.26
   H2O + H+ + 2,5-Diamino-6-(5'-phosphoribosylamino)-4-pyrimidineone -> NH3 + 5-Amino-6--5-phosphoribosylaminouracil  (cytosol)
   Genes: 1193095_._6_._peg_._691

Genes: 1193095_._6_._peg_._1142, 1193095_._6_._peg_._691